ME_matrix_GlcAer_WT (opencobra/cobratoolbox): Reactions with no subsystem (part 5 of 494)
Organism: an organism or community that the file does not name
61636 reactions.

- RNase_E_tetra + RNase_G_dim + RNase_Gen + RNase_III_dim + RNase_P_cplx + RNase_T_dim + RNase_m16 + RNase_m23 + RNase [mitochondrion] + TU0-1181_RNA <-> TU0-1181_RNA_cut_cplx. TU0-1181_cutting_cplx, no gene assigned.
- TU0-1181_RNA_cut_cplx + 391 H2O -> RNase_E_tetra_inact + RNase_G_dim_inact + RNase_Gen_inact + RNase_III_dim_inact + RNase_P_cplx_inact + RNase_T_dim_inact + RNase_m16_inact + RNase_m23_inact + RNase_m5_inact + 133 AMP C10H12N5O7P + b3851_RNA + b3852_RNA + b3853_RNA + b3854_RNA + b3855_RNA + 65 CMP C9H12N3O8P + 81 GMP C10H12N5O8P + 391 H+ + Diphosphate + 107 UMP C9H11N2O9P. TU0-1181_cutting, no gene assigned.
- RNase_E_tetra_inact -> RNase_E_tetra + RNase_E_tetra_Prot_min_slack + RNase_E_tetra_Prot_max_slack. RNase_E_tetra_RECYCL, no gene assigned.
- Eno_dim + Pnp_trim + RNase_E_tetra + RhlB_dim <-> degradosome. DEGRADOSOME_FORM, no gene assigned.
- Orn_dim + 16 ATP C10H12N5O13P3 + b0001_mRNA_2 + degradosome + 16 H2O + 5.03867 b0001_min_slack + 622.226 b0001_max_slack <-> 16 ADP C10H12N5O10P2 + b0001_mRNA_2_degr + 16 H+ + 16 Phosphate. b0001_mRNA_degr1, no gene assigned.
- b0001_mRNA_2_degr + 65 H2O -> Orn_dim_inact + 20 AMP C10H12N5O7P + ATP C10H12N5O13P3 + 22 CMP C9H12N3O8P + degradosome_inact + 12 GMP C10H12N5O8P + 65 H+ + 11 UMP C9H11N2O9P. b0001_mRNA_degr2, no gene assigned.
- Orn_dim_inact -> Orn_dim + Orn_dim_Prot_min_slack + Orn_dim_Prot_max_slack. Orn_dim_RECYCL, no gene assigned.
- Orn_dim + b0002_mRNA_2 + degradosome + 0.137009 b0002_min_slack + 297.874 b0002_max_slack <-> b0002_mRNA_2_degr. b0002_mRNA_degr1, no gene assigned.
- b0002_mRNA_2_degr + H+ -> Orn_dim_inact + degradosome_inact + H2O. b0002_mRNA_degr2, no gene assigned.
- degradosome_inact -> degradosome + degradosome_Prot_min_slack + degradosome_Prot_max_slack. degradosome_RECYCL, no gene assigned.
- Orn_dim + 233 ATP C10H12N5O13P3 + b0003_mRNA_2 + degradosome + 233 H2O + 0.361446 b0003_min_slack + 244.919 b0003_max_slack <-> 233 ADP C10H12N5O10P2 + b0003_mRNA_2_degr + 233 H+ + 233 Phosphate. b0003_mRNA_degr1, no gene assigned.
- b0003_mRNA_2_degr + 932 H2O -> Orn_dim_inact + 195 AMP C10H12N5O7P + 231 CMP C9H12N3O8P + degradosome_inact + 294 GMP C10H12N5O8P + 932 H+ + 213 UMP C9H11N2O9P. b0003_mRNA_degr2, no gene assigned.
- Cmk_mono + ATP C10H12N5O13P3 + CMP C9H12N3O8P -> Cmk_cmp_cplx. CYTK1_Cmk_A, no gene assigned.
- Cmk_cmp_cplx -> Cmk_cdp_cplx. CYTK1_Cmk_B, no gene assigned.
- Cmk_cdp_cplx -> ADP C10H12N5O10P2 + CDP C9H12N3O11P2 + Cmk_mono_inact. CYTK1_Cmk_C, no gene assigned.
- Cmk_mono_inact -> Cmk_mono + DM_Cmk_mono_ProtM_min_slack + DM_Cmk_mono_ProtM_max_slack. Cmk_DREC, no gene assigned.
- Cmk_mono + ATP C10H12N5O13P3 + DCMP C9H12N3O7P -> Cmk_dcmp_cplx. CYTK2_Cmk_A, no gene assigned.
- Cmk_dcmp_cplx -> Cmk_dcdp_cplx. CYTK2_Cmk_B, no gene assigned.
- Cmk_dcdp_cplx -> ADP C10H12N5O10P2 + DCDP C9H12N3O10P2 + Cmk_mono_inact. CYTK2_Cmk_C, no gene assigned.
- Ndk_mono + ATP C10H12N5O13P3 + DCDP C9H12N3O10P2 -> Ndk_dcdp_cplx. NDPK7_Ndk_A, no gene assigned.
- Ndk_dcdp_cplx -> Ndk_dctp_cplx. NDPK7_Ndk_B, no gene assigned.
- Ndk_dctp_cplx -> ADP C10H12N5O10P2 + DCTP C9H12N3O13P3 + Ndk_mono_inact. NDPK7_Ndk_C, no gene assigned.
- Dcd_mono + H+ + H2O + DCTP C9H12N3O13P3 -> Dcd_dctp_cplx. DCTPD_Dcd_A, no gene assigned.
- Dcd_dctp_cplx -> Dcd_dutp_cplx. DCTPD_Dcd_B, no gene assigned.
- Dcd_dutp_cplx -> DUTP C9H11N2O14P3 + Ammonium + Dcd_mono_inact. DCTPD_Dcd_C, no gene assigned.
- Dcd_mono_inact -> Dcd_mono + DM_Dcd_mono_ProtM_min_slack + DM_Dcd_mono_ProtM_max_slack. Dcd_DREC, no gene assigned.
- Dcd_mono + DM_Dcd_mono_ProtM_min_slack + 100000 DM_Dcd_mono_ProtM_max_slack ->. DM_Dcd_mono, no gene assigned.
- YfaO_mono + H2O + DUTP C9H11N2O14P3 -> YfaO_dutp_cplx. DUTPDP_YfaO_A, no gene assigned.
- YfaO_dutp_cplx -> YfaO_dump_cplx. DUTPDP_YfaO_B, no gene assigned.
- YfaO_dump_cplx -> H+ + Diphosphate + DUMP C9H11N2O8P + YfaO_mono_inact. DUTPDP_YfaO_C, no gene assigned.
- YfaO_mono_inact -> YfaO_mono + DM_YfaO_mono_ProtM_min_slack + DM_YfaO_mono_ProtM_max_slack. YfaO_DREC, no gene assigned.
- YfaO_mono + DM_YfaO_mono_ProtM_min_slack + 100000 DM_YfaO_mono_ProtM_max_slack ->. DM_YfaO_mono, no gene assigned.
- YfaO_mono + H2O + DTTP C10H13N2O14P3 -> YfaO_dttp_cplx. NTPP7_YfaO_A, no gene assigned.
- YfaO_dttp_cplx -> YfaO_dtmp_cplx. NTPP7_YfaO_B, no gene assigned.
- YfaO_dtmp_cplx -> H+ + Diphosphate + DTMP C10H13N2O8P + YfaO_mono_inact. NTPP7_YfaO_C, no gene assigned.
- Tmk_mono + ATP C10H12N5O13P3 + DTMP C10H13N2O8P -> Tmk_dtmp_cplx. DTMPK_Tmk_A, no gene assigned.
- Tmk_dtmp_cplx -> Tmk_dtdp_cplx. DTMPK_Tmk_B, no gene assigned.
- Tmk_dtdp_cplx -> ADP C10H12N5O10P2 + DTDP C10H13N2O11P2 + Tmk_mono_inact. DTMPK_Tmk_C, no gene assigned.
- Tmk_mono_inact -> Tmk_mono + DM_Tmk_mono_ProtM_min_slack + DM_Tmk_mono_ProtM_max_slack. Tmk_DREC, no gene assigned.
- Tmk_mono + DM_Tmk_mono_ProtM_min_slack + 100000 DM_Tmk_mono_ProtM_max_slack ->. DM_Tmk_mono, no gene assigned.
- Tmk_mono + ADP C10H12N5O10P2 + DTDP C10H13N2O11P2 -> Tmk_dtdp_cplx_R. DTMPK_Tmk_E, no gene assigned.
- Tmk_dtdp_cplx_R -> Tmk_dtmp_cplx_R. DTMPK_Tmk_F, no gene assigned.
- Tmk_dtmp_cplx_R -> ATP C10H12N5O13P3 + DTMP C10H13N2O8P + Tmk_mono_inact. DTMPK_Tmk_G, no gene assigned.
- YfbR_mono + H2O + DTMP C10H13N2O8P -> YfbR_dtmp_cplx. NTD5_YfbR_A, no gene assigned.
- YfbR_dtmp_cplx -> YfbR_thymd_cplx. NTD5_YfbR_B, no gene assigned.
- YfbR_thymd_cplx -> Phosphate + thymd + YfbR_mono_inact. NTD5_YfbR_C, no gene assigned.
- YfbR_mono_inact -> YfbR_mono + DM_YfbR_mono_ProtM_min_slack + DM_YfbR_mono_ProtM_max_slack. YfbR_DREC, no gene assigned.
- YfbR_mono + DM_YfbR_mono_ProtM_min_slack + 100000 DM_YfbR_mono_ProtM_max_slack ->. DM_YfbR_mono, no gene assigned.
- YfbR_mono + H2O + DUMP C9H11N2O8P -> YfbR_dump_cplx. NTD1_YfbR_A, no gene assigned.
- YfbR_dump_cplx -> YfbR_duri_cplx. NTD1_YfbR_B, no gene assigned.
- YfbR_duri_cplx -> Phosphate + duri + YfbR_mono_inact. NTD1_YfbR_C, no gene assigned.
- Tdk_mono + ATP C10H12N5O13P3 + duri -> Tdk_duri_cplx. DURIK1_Tdk_A, no gene assigned.
- Tdk_duri_cplx -> Tdk_dump_cplx. DURIK1_Tdk_B, no gene assigned.
- Tdk_dump_cplx -> ADP C10H12N5O10P2 + H+ + DUMP C9H11N2O8P + Tdk_mono_inact. DURIK1_Tdk_C, no gene assigned.
- Tdk_mono_inact -> Tdk_mono + DM_Tdk_mono_ProtM_min_slack + DM_Tdk_mono_ProtM_max_slack. Tdk_DREC, no gene assigned.
- Tdk_mono + DM_Tdk_mono_ProtM_min_slack + 100000 DM_Tdk_mono_ProtM_max_slack ->. DM_Tdk_mono, no gene assigned.
- Tdk_mono + ATP C10H12N5O13P3 + thymd -> Tdk_thymd_cplx. TMDK1_Tdk_A, no gene assigned.
- Tdk_thymd_cplx -> Tdk_dtmp_cplx. TMDK1_Tdk_B, no gene assigned.
- Tdk_dtmp_cplx -> ADP C10H12N5O10P2 + H+ + DTMP C10H13N2O8P + Tdk_mono_inact. TMDK1_Tdk_C, no gene assigned.
- SurE_mono + H2O + DTMP C10H13N2O8P -> SurE_dtmp_cplx. NTD5_SurE_A, no gene assigned.
- SurE_dtmp_cplx -> SurE_thymd_cplx. NTD5_SurE_B, no gene assigned.
- SurE_thymd_cplx -> Phosphate + thymd + SurE_mono_inact. NTD5_SurE_C, no gene assigned.
- SurE_mono_inact -> SurE_mono + DM_SurE_mono_ProtM_min_slack + DM_SurE_mono_ProtM_max_slack. SurE_DREC, no gene assigned.
- SurE_mono + DM_SurE_mono_ProtM_min_slack + 100000 DM_SurE_mono_ProtM_max_slack ->. DM_SurE_mono, no gene assigned.
- SurE_mono + H2O + xmp -> SurE_xmp_cplx. NTD10_SurE_A, no gene assigned.
- SurE_xmp_cplx -> SurE_xtsn_cplx. NTD10_SurE_B, no gene assigned.
- SurE_xtsn_cplx -> Phosphate + xtsn + SurE_mono_inact. NTD10_SurE_C, no gene assigned.
- XapA_mono + Phosphate + xtsn -> XapA_xtsn_cplx. PUNP7_XapA_A, no gene assigned.
- XapA_xtsn_cplx -> XapA_r1p_cplx_3. PUNP7_XapA_B, no gene assigned.
- XapA_r1p_cplx_3 -> r1p + xan + XapA_mono_inact. PUNP7_XapA_C, no gene assigned.
- XapA_mono_inact -> XapA_mono + DM_XapA_mono_ProtM_min_slack + DM_XapA_mono_ProtM_max_slack. XapA_DREC, no gene assigned.
- XapA_mono + DM_XapA_mono_ProtM_min_slack + 100000 DM_XapA_mono_ProtM_max_slack ->. DM_XapA_mono, no gene assigned.
- XapA_mono + Phosphate + gsn -> XapA_gsn_cplx. PUNP3_XapA_A, no gene assigned.
- XapA_gsn_cplx -> XapA_r1p_cplx. PUNP3_XapA_B, no gene assigned.
- XapA_r1p_cplx -> gua + r1p + XapA_mono_inact. PUNP3_XapA_C, no gene assigned.
- GuaD_mono + gua + H+ + H2O -> GuaD_gua_cplx. GUAD_GuaD_A, no gene assigned.
- GuaD_gua_cplx -> GuaD_xan_cplx. GUAD_GuaD_B, no gene assigned.
- GuaD_xan_cplx -> Ammonium + xan + GuaD_mono_inact. GUAD_GuaD_C, no gene assigned.
- GuaD_mono_inact -> GuaD_mono + DM_GuaD_mono_ProtM_min_slack + DM_GuaD_mono_ProtM_max_slack. GuaD_DREC, no gene assigned.
- GuaD_mono + DM_GuaD_mono_ProtM_min_slack + 100000 DM_GuaD_mono_ProtM_max_slack ->. DM_GuaD_mono, no gene assigned.
- XapA_mono + r1p + xan -> XapA_r1p_cplx_R_2. PUNP7_XapA_E, no gene assigned.
- XapA_r1p_cplx_R_2 -> XapA_xtsn_cplx_R. PUNP7_XapA_F, no gene assigned.
- XapA_xtsn_cplx_R -> Phosphate + xtsn + XapA_mono_inact. PUNP7_XapA_G, no gene assigned.
- RihC_mono + H2O + xtsn -> RihC_xtsn_cplx. XTSNH_RihC_A, no gene assigned.
- RihC_xtsn_cplx -> RihC_rib-D_cplx_2. XTSNH_RihC_B, no gene assigned.
- RihC_rib-D_cplx_2 -> rib-D + xan + RihC_mono_inact. XTSNH_RihC_C, no gene assigned.
- Hpt_mono + gua + prpp -> Hpt_prpp_cplx. GUAPRT_Hpt_A, no gene assigned.
- Hpt_prpp_cplx -> Hpt_gmp_cplx. GUAPRT_Hpt_B, no gene assigned.
- Hpt_gmp_cplx -> GMP C10H12N5O8P + Diphosphate + Hpt_mono_inact. GUAPRT_Hpt_C, no gene assigned.
- Hpt_mono_inact -> Hpt_mono + DM_Hpt_mono_ProtM_min_slack + DM_Hpt_mono_ProtM_max_slack. Hpt_DREC, no gene assigned.
- Hpt_mono + DM_Hpt_mono_ProtM_min_slack + 100000 DM_Hpt_mono_ProtM_max_slack ->. DM_Hpt_mono, no gene assigned.
- Hpt_mono + hxan + prpp -> Hpt_hxan_cplx. HXPRT_Hpt_A, no gene assigned.
- Hpt_hxan_cplx -> Hpt_imp_cplx. HXPRT_Hpt_B, no gene assigned.
- Hpt_imp_cplx -> Diphosphate + IMP C10H11N4O8P + Hpt_mono_inact. HXPRT_Hpt_C, no gene assigned.
- PurA_mono + asp-L + GTP C10H12N5O14P3 + IMP C10H11N4O8P -> PurA_imp_cplx. ADSS_PurA_A, no gene assigned.
- PurA_imp_cplx -> PurA_dcamp_cplx. ADSS_PurA_B, no gene assigned.
- PurA_dcamp_cplx -> GDP C10H12N5O11P2 + 2 H+ + Phosphate + N6-(1,2-Dicarboxyethyl)-AMP + PurA_mono_inact. ADSS_PurA_C, no gene assigned.
- PurA_mono_inact -> PurA_mono + DM_PurA_mono_ProtM_min_slack + DM_PurA_mono_ProtM_max_slack. PurA_DREC, no gene assigned.
- PurA_mono + DM_PurA_mono_ProtM_min_slack + 100000 DM_PurA_mono_ProtM_max_slack ->. DM_PurA_mono, no gene assigned.
- PurB_mono + N6-(1,2-Dicarboxyethyl)-AMP -> PurB_dcamp_cplx. ADSL1r_PurB_A, no gene assigned.
- PurB_dcamp_cplx -> PurB_fum_cplx. ADSL1r_PurB_B, no gene assigned.
- PurB_fum_cplx -> AMP C10H12N5O7P + fum + PurB_mono_inact. ADSL1r_PurB_C, no gene assigned.
- PurB_mono_inact -> PurB_mono + DM_PurB_mono_ProtM_min_slack + DM_PurB_mono_ProtM_max_slack. PurB_DREC, no gene assigned.
- PurB_mono + DM_PurB_mono_ProtM_min_slack + 100000 DM_PurB_mono_ProtM_max_slack ->. DM_PurB_mono, no gene assigned.
- PurB_mono + 25aics -> PurB_25aics_cplx. ADSL2r_PurB_A, no gene assigned.
- PurB_25aics_cplx -> PurB_aicar_cplx. ADSL2r_PurB_B, no gene assigned.
- PurB_aicar_cplx -> 5-Amino-1-(5-Phospho-D-ribosyl)imidazole-4-carboxamide + fum + PurB_mono_inact. ADSL2r_PurB_C, no gene assigned.
- 10-Formyltetrahydrofolate + PurH_mono + 5-Amino-1-(5-Phospho-D-ribosyl)imidazole-4-carboxamide -> PurH_aicar_cplx. AICART_PurH_A, no gene assigned.
- PurH_aicar_cplx -> PurH_fprica_cplx. AICART_PurH_B, no gene assigned.
- PurH_fprica_cplx -> thf + 5-Formamido-1-(5-phospho-D-ribosyl)imidazole-4-carboxamide + PurH_mono_inact. AICART_PurH_C, no gene assigned.
- PurH_mono_inact -> PurH_mono + DM_PurH_mono_ProtM_min_slack + DM_PurH_mono_ProtM_max_slack. PurH_DREC, no gene assigned.
- PurH_mono + DM_PurH_mono_ProtM_min_slack + 100000 DM_PurH_mono_ProtM_max_slack ->. DM_PurH_mono, no gene assigned.
- PurH_mono + H2O + IMP C10H11N4O8P -> PurH_imp_cplx. IMPC_PurH_A, no gene assigned.
- PurH_imp_cplx -> PurH_fprica_cplx_3. IMPC_PurH_B, no gene assigned.
- PurH_fprica_cplx_3 -> 5-Formamido-1-(5-phospho-D-ribosyl)imidazole-4-carboxamide + PurH_mono_inact. IMPC_PurH_C, no gene assigned.
- PurH_mono + thf + 5-Formamido-1-(5-phospho-D-ribosyl)imidazole-4-carboxamide -> PurH_fprica_cplx_R. AICART_PurH_E, no gene assigned.
- PurH_fprica_cplx_R -> PurH_aicar_cplx_R. AICART_PurH_F, no gene assigned.
- PurH_aicar_cplx_R -> 10-Formyltetrahydrofolate + 5-Amino-1-(5-Phospho-D-ribosyl)imidazole-4-carboxamide + PurH_mono_inact. AICART_PurH_G, no gene assigned.
- 10-Formyltetrahydrofolate + PurU_mono + H2O -> PurU_10fthf_cplx. FTHFD_PurU_A, no gene assigned.
- PurU_10fthf_cplx -> PurU_thf_cplx. FTHFD_PurU_B, no gene assigned.
- PurU_thf_cplx -> for + H+ + thf + PurU_mono_inact. FTHFD_PurU_C, no gene assigned.
- PurU_mono_inact -> PurU_mono + DM_PurU_mono_ProtM_min_slack + DM_PurU_mono_ProtM_max_slack. PurU_DREC, no gene assigned.
- PurU_mono + DM_PurU_mono_ProtM_min_slack + 100000 DM_PurU_mono_ProtM_max_slack ->. DM_PurU_mono, no gene assigned.
- for + H+ + FdhF_HyfA_HyfB_HyfC_HyfD_HyfE_HyfF_HyfG_HyfH_HyfI_HyfJ_cplx -> FdhF_HyfA_HyfB_HyfC_HyfD_HyfE_HyfF_HyfG_HyfH_HyfI_HyfJ_for_cplx. FHL_FdhF_HyfA_HyfB_HyfC_HyfD_HyfE_HyfF_HyfG_HyfH_HyfI_HyfJ[p]_A, no gene assigned.
- FdhF_HyfA_HyfB_HyfC_HyfD_HyfE_HyfF_HyfG_HyfH_HyfI_HyfJ_for_cplx -> FdhF_HyfA_HyfB_HyfC_HyfD_HyfE_HyfF_HyfG_HyfH_HyfI_HyfJ_h2_cplx. FHL_FdhF_HyfA_HyfB_HyfC_HyfD_HyfE_HyfF_HyfG_HyfH_HyfI_HyfJ[p]_B, no gene assigned.
- FdhF_HyfA_HyfB_HyfC_HyfD_HyfE_HyfF_HyfG_HyfH_HyfI_HyfJ_h2_cplx -> CO2 + h2 + FdhF_HyfA_HyfB_HyfC_HyfD_HyfE_HyfF_HyfG_HyfH_HyfI_HyfJ_cplx_inact. FHL_FdhF_HyfA_HyfB_HyfC_HyfD_HyfE_HyfF_HyfG_HyfH_HyfI_HyfJ[p]_C, no gene assigned.
- FdhF_HyfA_HyfB_HyfC_HyfD_HyfE_HyfF_HyfG_HyfH_HyfI_HyfJ_cplx_inact -> FdhF_HyfA_HyfB_HyfC_HyfD_HyfE_HyfF_HyfG_HyfH_HyfI_HyfJ_cplx + DM_FdhF_HyfA_HyfB_HyfC_HyfD_HyfE_HyfF_HyfG_HyfH_HyfI_HyfJ_cplx_ProtM_min_slack + DM_FdhF_HyfA_HyfB_HyfC_HyfD_HyfE_HyfF_HyfG_HyfH_HyfI_HyfJ_cplx_ProtM_max_slack. FdhF_HyfA_HyfB_HyfC_HyfD_HyfE_HyfF_HyfG_HyfH_HyfI_HyfJ[p]_DREC, no gene assigned.
- FdhF_HyfA_HyfB_HyfC_HyfD_HyfE_HyfF_HyfG_HyfH_HyfI_HyfJ_cplx + DM_FdhF_HyfA_HyfB_HyfC_HyfD_HyfE_HyfF_HyfG_HyfH_HyfI_HyfJ_cplx_ProtM_min_slack + 100000 DM_FdhF_HyfA_HyfB_HyfC_HyfD_HyfE_HyfF_HyfG_HyfH_HyfI_HyfJ_cplx_ProtM_max_slack ->. DM_FdhF_HyfA_HyfB_HyfC_HyfD_HyfE_HyfF_HyfG_HyfH_HyfI_HyfJ_cplx, no gene assigned.
- 2 H+ + h2 + q8 + HyaA_HyaB_HyaC_cplx -> HyaA_HyaB_HyaC_h2_cplx. HYD1pp_HyaA_HyaB_HyaC_A, no gene assigned.
- HyaA_HyaB_HyaC_h2_cplx -> HyaA_HyaB_HyaC_q8h2_cplx. HYD1pp_HyaA_HyaB_HyaC_B, no gene assigned.
- 2 H+ + h2 + mqn8 + HyaA_HyaB_HyaC_cplx -> HyaA_HyaB_HyaC_h2_cplx_2. HYD2pp_HyaA_HyaB_HyaC_A, no gene assigned.
- HyaA_HyaB_HyaC_h2_cplx_2 -> HyaA_HyaB_HyaC_mql8_cplx. HYD2pp_HyaA_HyaB_HyaC_B, no gene assigned.
- 2 H+ + 2-Demethylmenaquinone 8 + h2 + HyaA_HyaB_HyaC_cplx -> HyaA_HyaB_HyaC_h2_cplx_3. HYD3pp_HyaA_HyaB_HyaC_A, no gene assigned.
- HyaA_HyaB_HyaC_h2_cplx_3 -> HyaA_HyaB_HyaC_2dmmql8_cplx. HYD3pp_HyaA_HyaB_HyaC_B, no gene assigned.
- 2 H+ + h2 + q8 + HybC_HybO_cplx -> HybC_HybO_h2_cplx. HYD1pp_HybC_HybO_A, no gene assigned.
- HybC_HybO_h2_cplx -> HybC_HybO_q8h2_cplx. HYD1pp_HybC_HybO_B, no gene assigned.
- 2 H+ + h2 + q8 + HycG_HycF_HycE_HycD_HycC_HycB_cplx -> HycG_HycF_HycE_HycD_HycC_HycB_h2_cplx. HYD1pp_HycG_HycF_HycE_HycD_HycC_HycB_A, no gene assigned.
- HycG_HycF_HycE_HycD_HycC_HycB_h2_cplx -> HycG_HycF_HycE_HycD_HycC_HycB_q8h2_cplx. HYD1pp_HycG_HycF_HycE_HycD_HycC_HycB_B, no gene assigned.
- 2 H+ + h2 + mqn8 + HybC_HybO_cplx -> HybC_HybO_h2_cplx_2. HYD2pp_HybC_HybO_A, no gene assigned.
- HybC_HybO_h2_cplx_2 -> HybC_HybO_mql8_cplx. HYD2pp_HybC_HybO_B, no gene assigned.
- 2 H+ + 2-Demethylmenaquinone 8 + h2 + HybC_HybO_cplx -> HybC_HybO_h2_cplx_3. HYD3pp_HybC_HybO_A, no gene assigned.
- HybC_HybO_h2_cplx_3 -> HybC_HybO_2dmmql8_cplx. HYD3pp_HybC_HybO_B, no gene assigned.
- FocA_mono + for -> FocA_for_cplx_2. FORtppi_FocA_A, no gene assigned.
- FocA_for_cplx_2 -> FocA_for[p]_cplx_2. FORtppi_FocA_B, no gene assigned.
- PurT_mono + ATP C10H12N5O13P3 + for + gar -> PurT_gar_cplx. GART_PurT_A, no gene assigned.
- PurT_gar_cplx -> PurT_fgam_cplx. GART_PurT_B, no gene assigned.
- PurT_fgam_cplx -> ADP C10H12N5O10P2 + H+ + Phosphate + fgam + PurT_mono_inact. GART_PurT_C, no gene assigned.
- PurT_mono_inact -> PurT_mono + DM_PurT_mono_ProtM_min_slack + DM_PurT_mono_ProtM_max_slack. PurT_DREC, no gene assigned.
- PurT_mono + DM_PurT_mono_ProtM_min_slack + 100000 DM_PurT_mono_ProtM_max_slack ->. DM_PurT_mono, no gene assigned.
- PurT_mono + ATP C10H12N5O13P3 + ac -> PurT_ac_cplx. ACKr_PurT_A, no gene assigned.
- PurT_ac_cplx -> PurT_actp_cplx. ACKr_PurT_B, no gene assigned.
- PurT_actp_cplx -> ADP C10H12N5O10P2 + actp + PurT_mono_inact. ACKr_PurT_C, no gene assigned.
- TdcD_mono + ADP C10H12N5O10P2 + actp -> TdcD_actp_cplx_R. ACKr_TdcD_E, no gene assigned.
- TdcD_actp_cplx_R -> TdcD_ac_cplx_R. ACKr_TdcD_F, no gene assigned.
- TdcD_ac_cplx_R -> ATP C10H12N5O13P3 + ac + TdcD_mono_inact. ACKr_TdcD_G, no gene assigned.
- Acs_mono + ATP C10H12N5O13P3 + CoA + ac -> Acs_ac_cplx. ACS_Acs_A, no gene assigned.
- Acs_ac_cplx -> Acs_accoa_cplx. ACS_Acs_B, no gene assigned.
- Acs_accoa_cplx -> Acetyl-CoA + AMP C10H12N5O7P + Diphosphate + Acs_mono_inact. ACS_Acs_C, no gene assigned.
- Acs_mono_inact -> Acs_mono + DM_Acs_mono_ProtM_min_slack + DM_Acs_mono_ProtM_max_slack. Acs_DREC, no gene assigned.
- Acs_mono + DM_Acs_mono_ProtM_min_slack + 100000 DM_Acs_mono_ProtM_max_slack ->. DM_Acs_mono, no gene assigned.
- RimL_mono + RplL_mono + Acetyl-CoA -> RimL_rpL7_cplx. RP_L7_FORM1, no gene assigned.
- RimI_mono + RpsR_mono + Acetyl-CoA -> RimI_rps18_cplx. RP_S18_FORM1, no gene assigned.
- RimJ_mono + RpsE_mono + Acetyl-CoA -> RimJ_rps5_cplx. RP_S5_FORM1, no gene assigned.
- AcT_tRNA_pos_34_ac4C + Acetyl-CoA + b0666_tRNA_5 <-> b0666_tRNA_5_AcT_tRNA_pos_34_ac4C_cplx. b0666_tRNA_34_MODIF_1, no gene assigned.
- b0666_tRNA_5_AcT_tRNA_pos_34_ac4C_cplx -> AcT_tRNA_pos_34_ac4C_inact + b0666_tRNA_6 + CoA. b0666_tRNA_34_MODIF_2, no gene assigned.
- AcT_tRNA_pos_34_ac4C_inact -> AcT_tRNA_pos_34_ac4C + AcT_tRNA_pos_34_ac4C_Prot_min_slack + AcT_tRNA_pos_34_ac4C_Prot_max_slack. AcT_tRNA_pos_34_ac4C_RECYCL, no gene assigned.
- AcT_tRNA_pos_34_ac4C + Acetyl-CoA + b0673_tRNA_5 <-> b0673_tRNA_5_AcT_tRNA_pos_34_ac4C_cplx. b0673_tRNA_34_MODIF_1, no gene assigned.
- b0673_tRNA_5_AcT_tRNA_pos_34_ac4C_cplx -> AcT_tRNA_pos_34_ac4C_inact + b0673_tRNA_6 + CoA. b0673_tRNA_34_MODIF_2, no gene assigned.
- Up_tRNA_pos_37_t6A + ATP C10H12N5O13P3 + b0673_tRNA_6 + hco3 + mg2 + thr-L <-> b0673_tRNA_6_Up_tRNA_pos_37_t6A_cplx. b0673_tRNA_37_MODIF_1, no gene assigned.
- b0673_tRNA_6_Up_tRNA_pos_37_t6A_cplx -> Up_tRNA_pos_37_t6A_inact + AMP C10H12N5O7P + b0673_tRNA_7 + H+ + H2O + mg2 + Diphosphate. b0673_tRNA_37_MODIF_2, no gene assigned.
- Up_tRNA_pos_37_t6A_inact -> Up_tRNA_pos_37_t6A + Up_tRNA_pos_37_t6A_Prot_min_slack + Up_tRNA_pos_37_t6A_Prot_max_slack. Up_tRNA_pos_37_t6A_RECYCL, no gene assigned.
- Up_tRNA_pos_37_t6A + ATP C10H12N5O13P3 + b0202_tRNA_2 + hco3 + mg2 + thr-L <-> b0202_tRNA_2_Up_tRNA_pos_37_t6A_cplx. b0202_tRNA_37_MODIF_1, no gene assigned.
- b0202_tRNA_2_Up_tRNA_pos_37_t6A_cplx -> Up_tRNA_pos_37_t6A_inact + AMP C10H12N5O7P + b0202_tRNA_3 + H+ + H2O + mg2 + Diphosphate. b0202_tRNA_37_MODIF_2, no gene assigned.
- YggH_mono + amet + b0202_tRNA_3 <-> b0202_tRNA_3_YggH_mono_cplx. b0202_tRNA_46_MODIF_1, no gene assigned.
- b0202_tRNA_3_YggH_mono_cplx -> YggH_mono_inact + S-Adenosyl-L-homocysteine + b0202_tRNA_4 + H+. b0202_tRNA_46_MODIF_2, no gene assigned.
- YggH_mono_inact -> YggH_mono + YggH_mono_Prot_min_slack + YggH_mono_Prot_max_slack. YggH_mono_RECYCL, no gene assigned.
- YggH_mono + amet + b0202_v1_tRNA_3 <-> b0202_v1_tRNA_3_YggH_mono_cplx. b0202_v1_tRNA_46_MODIF_1, no gene assigned.
- b0202_v1_tRNA_3_YggH_mono_cplx -> YggH_mono_inact + S-Adenosyl-L-homocysteine + b0202_v1_tRNA_4 + H+. b0202_v1_tRNA_46_MODIF_2, no gene assigned.
- AcpT_tRNA_pos_47_acp3U + amet + b0202_v1_tRNA_4 <-> b0202_v1_tRNA_4_AcpT_tRNA_pos_47_acp3U_cplx. b0202_v1_tRNA_47_MODIF_1, no gene assigned.
- b0202_v1_tRNA_4_AcpT_tRNA_pos_47_acp3U_cplx -> 5mta + AcpT_tRNA_pos_47_acp3U_inact + b0202_v1_tRNA_5 + H+. b0202_v1_tRNA_47_MODIF_2, no gene assigned.
- 5mta + Pfs_mono + H2O -> Pfs_5mta_cplx. MTAN_Pfs_A, no gene assigned.
- Pfs_5mta_cplx -> Pfs_5mtr_cplx. MTAN_Pfs_B, no gene assigned.
- Pfs_5mtr_cplx -> ade + 5mtr + Pfs_mono_inact. MTAN_Pfs_C, no gene assigned.
- AcpT_tRNA_pos_47_acp3U_inact -> AcpT_tRNA_pos_47_acp3U + AcpT_tRNA_pos_47_acp3U_Prot_min_slack + AcpT_tRNA_pos_47_acp3U_Prot_max_slack. AcpT_tRNA_pos_47_acp3U_RECYCL, no gene assigned.
- AcpT_tRNA_pos_47_acp3U + amet + b0202_tRNA_4 <-> b0202_tRNA_4_AcpT_tRNA_pos_47_acp3U_cplx. b0202_tRNA_47_MODIF_1, no gene assigned.
- b0202_tRNA_4_AcpT_tRNA_pos_47_acp3U_cplx -> 5mta + AcpT_tRNA_pos_47_acp3U_inact + b0202_tRNA_5 + H+. b0202_tRNA_47_MODIF_2, no gene assigned.
- AcpT_tRNA_pos_47_acp3U + amet + b0666_tRNA_9 <-> b0666_tRNA_9_AcpT_tRNA_pos_47_acp3U_cplx. b0666_tRNA_47_MODIF_1, no gene assigned.
- b0666_tRNA_9_AcpT_tRNA_pos_47_acp3U_cplx -> 5mta + AcpT_tRNA_pos_47_acp3U_inact + b0666_tRNA_10 + H+. b0666_tRNA_47_MODIF_2, no gene assigned.
- TrmA_mono + amet + b0666_tRNA_10 <-> b0666_tRNA_10_TrmA_mono_cplx. b0666_tRNA_54_MODIF_1, no gene assigned.
- b0666_tRNA_10_TrmA_mono_cplx -> TrmA_mono_inact + S-Adenosyl-L-homocysteine + b0666_tRNA_11 + H+. b0666_tRNA_54_MODIF_2, no gene assigned.
- TruB_mono + b0666_tRNA_11 <-> b0666_tRNA_11_TruB_mono_cplx. b0666_tRNA_55_MODIF_1, no gene assigned.
- b0666_tRNA_11_TruB_mono_cplx -> TruB_mono_inact + b0666_tRNA_12. b0666_tRNA_55_MODIF_2, no gene assigned.
- IscS_dim_S-SH + ThiI_mono + ATP C10H12N5O13P3 + b0666_tRNA_12 + mg2 + Reduced thioredoxin <-> b0666_tRNA_12_ThiI_mono_cplx. b0666_tRNA_8_MODIF_1, no gene assigned.
- b0666_tRNA_12_ThiI_mono_cplx -> IscS_dim_S-H + ThiI_mono_inact + AMP C10H12N5O7P + H+ + metU_tRNA + mg2 + Diphosphate + Oxidized thioredoxin. b0666_tRNA_8_MODIF_2, no gene assigned.
- ThiI_mono_inact -> ThiI_mono + ThiI_mono_Prot_min_slack + ThiI_mono_Prot_max_slack. ThiI_mono_RECYCL, no gene assigned.
- IscS_dim_S-SH + ThiI_mono + ATP C10H12N5O13P3 + b0206_tRNA_9 + mg2 + Reduced thioredoxin <-> b0206_tRNA_9_ThiI_mono_cplx. b0206_tRNA_8_MODIF_1, no gene assigned.
- b0206_tRNA_9_ThiI_mono_cplx -> IscS_dim_S-H + ThiI_mono_inact + AMP C10H12N5O7P + aspU_tRNA + H+ + mg2 + Diphosphate + Oxidized thioredoxin. b0206_tRNA_8_MODIF_2, no gene assigned.
- aspU_tRNA + 0.1 asp1_tRNA_min_slack + 100000 asp1_tRNA_max_slack + 0.1 asp1_tRNA_min_slack + 100000 asp1_tRNA_max_slack -> asp1_tRNA. aspU_to_asp1, no gene assigned.
- 6 Rho_mono + 3 ATP C10H12N5O13P3 + 3 mg2 -> Rho_hexa. Rho_HEXA, no gene assigned.
- GreA_mono + GreB_mono + Mfd_mono + NusA_mono + NusG_mono + Rho_hexa + RpoZ_mono + transcr_ini_TU-8392_cplx <-> transcr_elo_TU-8392_cplx. tscr_elo_TU-8392_ini_rho_dep, no gene assigned.
- 879 ATP C10H12N5O13P3 + 903 CTP C9H12N3O14P3 + 1047 GTP C10H12N5O14P3 + 3 H2O + transcr_elo_TU-8392_cplx + 797 UTP C9H11N2O15P3 -> GreA_mono_inact + GreB_mono_inact + Mfd_mono_inact + NusA_mono_inact + NusG_mono_inact + Rho_hexa_inact + RpoZ_mono_inact + TU-8392_DNA_neu + TU-8392_mRNA + 3 ADP C10H12N5O10P2 + 3 H+ + hRNAP_inact + 3 Phosphate + 3623 Diphosphate. tscr_elo_term_TU-8392_rho_dep, no gene assigned.
- GreA_mono_inact -> GreA_mono + GreA_mono_Prot_min_slack + GreA_mono_Prot_max_slack. GreA_mono_RECYCL, no gene assigned.
- GreA_mono + GreB_mono + Mfd_mono + NusA_mono + NusG_mono + RpoZ_mono + transcr_ini_TU-8389_cplx <-> transcr_elo_TU-8389_cplx. tscr_elo_TU-8389_ini, no gene assigned.
- 57 ATP C10H12N5O13P3 + 52 CTP C9H12N3O14P3 + 47 GTP C10H12N5O14P3 + transcr_elo_TU-8389_cplx + 47 UTP C9H11N2O15P3 -> GreA_mono_inact + GreB_mono_inact + Mfd_mono_inact + NusA_mono_inact + NusG_mono_inact + RpoZ_mono_inact + TU-8389_DNA_neu + b0884_v1_mRNA + hRNAP_inact + 203 Diphosphate. tscr_elo_term_TU-8389, no gene assigned.
- GreB_mono_inact -> GreB_mono + GreB_mono_Prot_min_slack + GreB_mono_Prot_max_slack. GreB_mono_RECYCL, no gene assigned.
- GreA_mono + GreB_mono + Mfd_mono + NusA_mono + NusG_mono + RpoZ_mono + transcr_ini_TU-8390_cplx <-> transcr_elo_TU-8390_cplx. tscr_elo_TU-8390_ini, no gene assigned.
- 57 ATP C10H12N5O13P3 + 52 CTP C9H12N3O14P3 + 47 GTP C10H12N5O14P3 + transcr_elo_TU-8390_cplx + 47 UTP C9H11N2O15P3 -> GreA_mono_inact + GreB_mono_inact + Mfd_mono_inact + NusA_mono_inact + NusG_mono_inact + RpoZ_mono_inact + TU-8390_DNA_neu + b0884_mRNA + hRNAP_inact + 203 Diphosphate. tscr_elo_term_TU-8390, no gene assigned.
- Mfd_mono_inact -> Mfd_mono + Mfd_mono_Prot_min_slack + Mfd_mono_Prot_max_slack. Mfd_mono_RECYCL, no gene assigned.
- GreA_mono + GreB_mono + Mfd_mono + NusA_mono + NusG_mono + Rho_hexa + RpoZ_mono + transcr_ini_TU-8397_cplx <-> transcr_elo_TU-8397_cplx. tscr_elo_TU-8397_ini_rho_dep, no gene assigned.
- 134 ATP C10H12N5O13P3 + 100 CTP C9H12N3O14P3 + 124 GTP C10H12N5O14P3 + 3 H2O + transcr_elo_TU-8397_cplx + 106 UTP C9H11N2O15P3 -> GreA_mono_inact + GreB_mono_inact + Mfd_mono_inact + NusA_mono_inact + NusG_mono_inact + Rho_hexa_inact + RpoZ_mono_inact + TU-8397_DNA_neu + 3 ADP C10H12N5O10P2 + b3181_mRNA + 3 H+ + hRNAP_inact + 3 Phosphate + 461 Diphosphate. tscr_elo_term_TU-8397_rho_dep, no gene assigned.
- NusA_mono_inact -> NusA_mono + NusA_mono_Prot_min_slack + NusA_mono_Prot_max_slack. NusA_mono_RECYCL, no gene assigned.
- GreA_mono + GreB_mono + Mfd_mono + NusA_mono + NusG_mono + Rho_hexa + RpoZ_mono + transcr_ini_TU-8398_cplx <-> transcr_elo_TU-8398_cplx. tscr_elo_TU-8398_ini_rho_dep, no gene assigned.
- 1023 ATP C10H12N5O13P3 + 1046 CTP C9H12N3O14P3 + 1043 GTP C10H12N5O14P3 + 3 H2O + transcr_elo_TU-8398_cplx + 901 UTP C9H11N2O15P3 -> GreA_mono_inact + GreB_mono_inact + Mfd_mono_inact + NusA_mono_inact + NusG_mono_inact + Rho_hexa_inact + RpoZ_mono_inact + TU-8398_DNA_neu + TU-8398_mRNA + 3 ADP C10H12N5O10P2 + 3 H+ + hRNAP_inact + 3 Phosphate + 4010 Diphosphate. tscr_elo_term_TU-8398_rho_dep, no gene assigned.
- NusG_mono_inact -> NusG_mono + NusG_mono_Prot_min_slack + NusG_mono_Prot_max_slack. NusG_mono_RECYCL, no gene assigned.
- GreA_mono + GreB_mono + Mfd_mono + NusA_mono + NusG_mono + Rho_hexa + RpoZ_mono + transcr_ini_TU-8407_cplx <-> transcr_elo_TU-8407_cplx. tscr_elo_TU-8407_ini_rho_dep, no gene assigned.
- 792 ATP C10H12N5O13P3 + 887 CTP C9H12N3O14P3 + 883 GTP C10H12N5O14P3 + 3 H2O + transcr_elo_TU-8407_cplx + 611 UTP C9H11N2O15P3 -> GreA_mono_inact + GreB_mono_inact + Mfd_mono_inact + NusA_mono_inact + NusG_mono_inact + Rho_hexa_inact + RpoZ_mono_inact + TU-8407_DNA_neu + 3 ADP C10H12N5O10P2 + b1084_mRNA + 3 H+ + hRNAP_inact + 3 Phosphate + 3170 Diphosphate. tscr_elo_term_TU-8407_rho_dep, no gene assigned.
- Rho_hexa_inact -> Rho_hexa + Rho_hexa_Prot_min_slack + Rho_hexa_Prot_max_slack. Rho_hexa_RECYCL, no gene assigned.
- GreA_mono + GreB_mono + Mfd_mono + NusA_mono + NusG_mono + Rho_hexa + RpoZ_mono + transcr_ini_TU-8412_cplx <-> transcr_elo_TU-8412_cplx. tscr_elo_TU-8412_ini_rho_dep, no gene assigned.
- 752 ATP C10H12N5O13P3 + 785 CTP C9H12N3O14P3 + 846 GTP C10H12N5O14P3 + 3 H2O + transcr_elo_TU-8412_cplx + 822 UTP C9H11N2O15P3 -> GreA_mono_inact + GreB_mono_inact + Mfd_mono_inact + NusA_mono_inact + NusG_mono_inact + Rho_hexa_inact + RpoZ_mono_inact + TU-8412_DNA_neu + TU-8412_mRNA + 3 ADP C10H12N5O10P2 + 3 H+ + hRNAP_inact + 3 Phosphate + 3202 Diphosphate. tscr_elo_term_TU-8412_rho_dep, no gene assigned.
- RpoZ_mono_inact -> RpoZ_mono + RpoZ_mono_Prot_min_slack + RpoZ_mono_Prot_max_slack. RpoZ_mono_RECYCL, no gene assigned.
- GreA_mono + GreB_mono + Mfd_mono + NusA_mono + NusG_mono + Rho_hexa + RpoZ_mono + transcr_ini_TU-8414_cplx <-> transcr_elo_TU-8414_cplx. tscr_elo_TU-8414_ini_rho_dep, no gene assigned.
- 487 ATP C10H12N5O13P3 + 504 CTP C9H12N3O14P3 + 639 GTP C10H12N5O14P3 + 3 H2O + transcr_elo_TU-8414_cplx + 442 UTP C9H11N2O15P3 -> GreA_mono_inact + GreB_mono_inact + Mfd_mono_inact + NusA_mono_inact + NusG_mono_inact + Rho_hexa_inact + RpoZ_mono_inact + TU-8414_DNA_neu + 3 ADP C10H12N5O10P2 + b3416_v1_mRNA + 3 H+ + hRNAP_inact + 3 Phosphate + 2069 Diphosphate. tscr_elo_term_TU-8414_rho_dep, no gene assigned.
- TU-8414_DNA_neu -> TU-8414_DNA_act. TU-8414_DNA_act_bind, no gene assigned.
- RNAP_70 + TU-8414_DNA_act + 7 ATP C10H12N5O13P3 + 3 CTP C9H12N3O14P3 + 4 GTP C10H12N5O14P3 + 2 UTP C9H11N2O15P3 -> RpoD_mono_inact + 15 Diphosphate + transcr_ini_TU-8414_cplx. tscr_ini_TU-8414, no gene assigned.
- RNAP_70 + TU0-1183_DNA_act + 7 ATP C10H12N5O13P3 + 4 GTP C10H12N5O14P3 + 5 UTP C9H11N2O15P3 <-> RpoD_mono_inact + 15 Diphosphate + transcr_ini_TU0-1183_cplx. tscr_ini_TU0-1183_stab, no gene assigned.
- RpoD_mono_inact + 15 Diphosphate + transcr_ini_TU0-1184_cplx -> RNAP_70 + TU0-1184_DNA_act + 7 ATP C10H12N5O13P3 + 4 GTP C10H12N5O14P3 + 5 UTP C9H11N2O15P3. tscr_ini_TU0-1184_stab, no gene assigned.
- RpoD_mono + hRNAP <-> RNAP_70. RNAP70_FORM, no gene assigned.
- RNAP_70 + TU-8389_DNA_act + 8 ATP C10H12N5O13P3 + 3 CTP C9H12N3O14P3 + 4 GTP C10H12N5O14P3 + UTP C9H11N2O15P3 -> RpoD_mono_inact + 15 Diphosphate + transcr_ini_TU-8389_cplx. tscr_ini_TU-8389, no gene assigned.
- RNAP_70 + TU0-1186_DNA_act + 7 ATP C10H12N5O13P3 + 4 GTP C10H12N5O14P3 + 5 UTP C9H11N2O15P3 <-> RpoD_mono_inact + 15 Diphosphate + transcr_ini_TU0-1186_cplx. tscr_ini_TU0-1186_stab, no gene assigned.
- RpoD_mono_inact + 15 Diphosphate + transcr_ini_TU0-1187_cplx -> RNAP_70 + TU0-1187_DNA_act + 7 ATP C10H12N5O13P3 + 4 GTP C10H12N5O14P3 + 5 UTP C9H11N2O15P3. tscr_ini_TU0-1187_stab, no gene assigned.
- RNAP_70 + TU-8390_DNA_act + 8 ATP C10H12N5O13P3 + 3 CTP C9H12N3O14P3 + 4 GTP C10H12N5O14P3 + UTP C9H11N2O15P3 -> RpoD_mono_inact + 15 Diphosphate + transcr_ini_TU-8390_cplx. tscr_ini_TU-8390, no gene assigned.
- RNAP_70 + TU0-1188_DNA_act + 7 ATP C10H12N5O13P3 + 4 GTP C10H12N5O14P3 + 5 UTP C9H11N2O15P3 <-> RpoD_mono_inact + 15 Diphosphate + transcr_ini_TU0-1188_cplx. tscr_ini_TU0-1188_stab, no gene assigned.
- RNAP_70 + TU0-1189_DNA_act + 7 ATP C10H12N5O13P3 + 4 GTP C10H12N5O14P3 + 5 UTP C9H11N2O15P3 <-> RpoD_mono_inact + 15 Diphosphate + transcr_ini_TU0-1189_cplx. tscr_ini_TU0-1189_stab, no gene assigned.
- RpoD_mono_inact + 15 Diphosphate + transcr_ini_TU0-1190_cplx -> RNAP_70 + TU0-1190_DNA_act + 7 ATP C10H12N5O13P3 + 4 GTP C10H12N5O14P3 + 5 UTP C9H11N2O15P3. tscr_ini_TU0-1190_stab, no gene assigned.
- RNAP_70 + TU-8407_DNA_act + 9 ATP C10H12N5O13P3 + 3 GTP C10H12N5O14P3 + 4 UTP C9H11N2O15P3 -> RpoD_mono_inact + 15 Diphosphate + transcr_ini_TU-8407_cplx. tscr_ini_TU-8407, no gene assigned.
- RpoD_mono_inact + 15 Diphosphate + transcr_ini_TU0-1191_cplx -> RNAP_70 + TU0-1191_DNA_act + 7 ATP C10H12N5O13P3 + 4 GTP C10H12N5O14P3 + 5 UTP C9H11N2O15P3. tscr_ini_TU0-1191_stab, no gene assigned.
- RNAP_70 + TU-8412_DNA_act + 7 ATP C10H12N5O13P3 + 3 CTP C9H12N3O14P3 + 2 GTP C10H12N5O14P3 + 4 UTP C9H11N2O15P3 -> RpoD_mono_inact + 15 Diphosphate + transcr_ini_TU-8412_cplx. tscr_ini_TU-8412, no gene assigned.
- RNAP_70 + TU0-1192_DNA_act + 7 ATP C10H12N5O13P3 + 4 GTP C10H12N5O14P3 + 5 UTP C9H11N2O15P3 <-> RpoD_mono_inact + 15 Diphosphate + transcr_ini_TU0-1192_cplx. tscr_ini_TU0-1192_stab, no gene assigned.
- RNAP_70 + TU0-12806_DNA_act + 5 ATP C10H12N5O13P3 + CTP C9H12N3O14P3 + 8 GTP C10H12N5O14P3 + 2 UTP C9H11N2O15P3 <-> RpoD_mono_inact + 15 Diphosphate + transcr_ini_TU0-12806_cplx. tscr_ini_TU0-12806, no gene assigned.
- RNAP_70 + TU0-13016_DNA_act + 6 ATP C10H12N5O13P3 + 3 CTP C9H12N3O14P3 + 4 GTP C10H12N5O14P3 + 3 UTP C9H11N2O15P3 <-> RpoD_mono_inact + 15 Diphosphate + transcr_ini_TU0-13016_cplx. tscr_ini_TU0-13016, no gene assigned.
- RNAP_70 + TU0-13034_DNA_act + 3 ATP C10H12N5O13P3 + 3 CTP C9H12N3O14P3 + 6 GTP C10H12N5O14P3 + 4 UTP C9H11N2O15P3 <-> RpoD_mono_inact + 15 Diphosphate + transcr_ini_TU0-13034_cplx. tscr_ini_TU0-13034_stab, no gene assigned.
- RNAP_70 + TU0-13035_DNA_act + 2 ATP C10H12N5O13P3 + 3 CTP C9H12N3O14P3 + 6 GTP C10H12N5O14P3 + 5 UTP C9H11N2O15P3 <-> RpoD_mono_inact + 15 Diphosphate + transcr_ini_TU0-13035_cplx. tscr_ini_TU0-13035_stab, no gene assigned.
- RNAP_70 + TU0-13036_DNA_act + 2 ATP C10H12N5O13P3 + 3 CTP C9H12N3O14P3 + 6 GTP C10H12N5O14P3 + 5 UTP C9H11N2O15P3 <-> RpoD_mono_inact + 15 Diphosphate + transcr_ini_TU0-13036_cplx. tscr_ini_TU0-13036_stab, no gene assigned.
- RNAP_70 + TU0-13620_DNA_act + 7 ATP C10H12N5O13P3 + 3 CTP C9H12N3O14P3 + 3 GTP C10H12N5O14P3 + 3 UTP C9H11N2O15P3 <-> RpoD_mono_inact + 15 Diphosphate + transcr_ini_TU0-13620_cplx. tscr_ini_TU0-13620, no gene assigned.
- RNAP_70 + TU0-13704_DNA_act + 2 ATP C10H12N5O13P3 + 5 CTP C9H12N3O14P3 + 4 GTP C10H12N5O14P3 + 5 UTP C9H11N2O15P3 <-> RpoD_mono_inact + 15 Diphosphate + transcr_ini_TU0-13704_cplx. tscr_ini_TU0-13704_stab, no gene assigned.
- RNAP_70 + TU0-13770_DNA_act + 3 ATP C10H12N5O13P3 + 3 CTP C9H12N3O14P3 + 6 GTP C10H12N5O14P3 + 4 UTP C9H11N2O15P3 <-> RpoD_mono_inact + 15 Diphosphate + transcr_ini_TU0-13770_cplx. tscr_ini_TU0-13770_stab, no gene assigned.
- RNAP_70 + TU0-13918_DNA_act + 4 ATP C10H12N5O13P3 + 4 CTP C9H12N3O14P3 + 4 GTP C10H12N5O14P3 + 4 UTP C9H11N2O15P3 <-> RpoD_mono_inact + 15 Diphosphate + transcr_ini_TU0-13918_cplx. tscr_ini_TU0-13918, no gene assigned.
- RNAP_70 + TU0-14005_DNA_act + 2 ATP C10H12N5O13P3 + 6 CTP C9H12N3O14P3 + 2 GTP C10H12N5O14P3 + 6 UTP C9H11N2O15P3 <-> RpoD_mono_inact + 15 Diphosphate + transcr_ini_TU0-14005_cplx. tscr_ini_TU0-14005, no gene assigned.
- RNAP_70 + TU0-14007_DNA_act + 3 ATP C10H12N5O13P3 + 4 CTP C9H12N3O14P3 + 5 GTP C10H12N5O14P3 + 4 UTP C9H11N2O15P3 <-> RpoD_mono_inact + 15 Diphosphate + transcr_ini_TU0-14007_cplx. tscr_ini_TU0-14007_stab, no gene assigned.
- RNAP_70 + TU0-14042_DNA_act + 7 ATP C10H12N5O13P3 + CTP C9H12N3O14P3 + 3 GTP C10H12N5O14P3 + 5 UTP C9H11N2O15P3 <-> RpoD_mono_inact + 15 Diphosphate + transcr_ini_TU0-14042_cplx. tscr_ini_TU0-14042, no gene assigned.
- RNAP_70 + TU0-3561_DNA_act + 2 ATP C10H12N5O13P3 + 4 CTP C9H12N3O14P3 + 3 GTP C10H12N5O14P3 + 7 UTP C9H11N2O15P3 <-> RpoD_mono_inact + 15 Diphosphate + transcr_ini_TU0-3561_cplx. tscr_ini_TU0-3561_stab, no gene assigned.
- RNAP_70 + TU0-4502_DNA_act + 5 ATP C10H12N5O13P3 + 3 CTP C9H12N3O14P3 + 5 GTP C10H12N5O14P3 + 3 UTP C9H11N2O15P3 <-> RpoD_mono_inact + 15 Diphosphate + transcr_ini_TU0-4502_cplx. tscr_ini_TU0-4502, no gene assigned.
- RNAP_70 + TU0-4504_DNA_act + 5 ATP C10H12N5O13P3 + 3 CTP C9H12N3O14P3 + 5 GTP C10H12N5O14P3 + 3 UTP C9H11N2O15P3 <-> RpoD_mono_inact + 15 Diphosphate + transcr_ini_TU0-4504_cplx. tscr_ini_TU0-4504, no gene assigned.
- RNAP_70 + TU0-8476_DNA_act + 2 ATP C10H12N5O13P3 + 4 CTP C9H12N3O14P3 + 9 GTP C10H12N5O14P3 + UTP C9H11N2O15P3 <-> RpoD_mono_inact + 15 Diphosphate + transcr_ini_TU0-8476_cplx. tscr_ini_TU0-8476_stab, no gene assigned.
- RNAP_70 + TU0-8781_DNA_act + 4 ATP C10H12N5O13P3 + 3 CTP C9H12N3O14P3 + 3 GTP C10H12N5O14P3 + 6 UTP C9H11N2O15P3 <-> RpoD_mono_inact + 15 Diphosphate + transcr_ini_TU0-8781_cplx. tscr_ini_TU0-8781, no gene assigned.
- RNAP_70 + TU00098_DNA_act + 7 ATP C10H12N5O13P3 + 3 CTP C9H12N3O14P3 + GTP C10H12N5O14P3 + 5 UTP C9H11N2O15P3 <-> RpoD_mono_inact + 15 Diphosphate + transcr_ini_TU00098_cplx. tscr_ini_TU00098, no gene assigned.
- RNAP_70 + TU00125_DNA_act + 4 ATP C10H12N5O13P3 + 4 CTP C9H12N3O14P3 + 2 GTP C10H12N5O14P3 + 6 UTP C9H11N2O15P3 <-> RpoD_mono_inact + 15 Diphosphate + transcr_ini_TU00125_cplx. tscr_ini_TU00125, no gene assigned.
- RNAP_70 + TU00228_DNA_act + 5 ATP C10H12N5O13P3 + 5 CTP C9H12N3O14P3 + 3 GTP C10H12N5O14P3 + 3 UTP C9H11N2O15P3 <-> RpoD_mono_inact + 15 Diphosphate + transcr_ini_TU00228_cplx. tscr_ini_TU00228, no gene assigned.
- RNAP_70 + TU00489_DNA_act + 3 ATP C10H12N5O13P3 + 2 CTP C9H12N3O14P3 + 7 GTP C10H12N5O14P3 + 4 UTP C9H11N2O15P3 <-> RpoD_mono_inact + 15 Diphosphate + transcr_ini_TU00489_cplx. tscr_ini_TU00489_stab, no gene assigned.
- RNAP_70 + TU00490_DNA_act + 4 ATP C10H12N5O13P3 + 4 CTP C9H12N3O14P3 + 4 GTP C10H12N5O14P3 + 4 UTP C9H11N2O15P3 <-> RpoD_mono_inact + 15 Diphosphate + transcr_ini_TU00490_cplx. tscr_ini_TU00490_stab, no gene assigned.
- RNAP_70 + TU00491_DNA_act + 2 ATP C10H12N5O13P3 + 6 CTP C9H12N3O14P3 + 4 GTP C10H12N5O14P3 + 4 UTP C9H11N2O15P3 <-> RpoD_mono_inact + 15 Diphosphate + transcr_ini_TU00491_cplx. tscr_ini_TU00491_stab, no gene assigned.
- RNAP_70 + TU00492_DNA_act + 2 ATP C10H12N5O13P3 + 3 CTP C9H12N3O14P3 + 6 GTP C10H12N5O14P3 + 5 UTP C9H11N2O15P3 <-> RpoD_mono_inact + 15 Diphosphate + transcr_ini_TU00492_cplx. tscr_ini_TU00492_stab, no gene assigned.
- RNAP_70 + TU00493_DNA_act + 3 ATP C10H12N5O13P3 + 4 CTP C9H12N3O14P3 + 4 GTP C10H12N5O14P3 + 5 UTP C9H11N2O15P3 <-> RpoD_mono_inact + 15 Diphosphate + transcr_ini_TU00493_cplx. tscr_ini_TU00493_stab, no gene assigned.
- RNAP_70 + TU00494_DNA_act + 3 ATP C10H12N5O13P3 + 6 CTP C9H12N3O14P3 + 6 GTP C10H12N5O14P3 + UTP C9H11N2O15P3 <-> RpoD_mono_inact + 15 Diphosphate + transcr_ini_TU00494_cplx. tscr_ini_TU00494_stab, no gene assigned.
- RNAP_70 + TU00495_DNA_act + 3 ATP C10H12N5O13P3 + 3 CTP C9H12N3O14P3 + 6 GTP C10H12N5O14P3 + 4 UTP C9H11N2O15P3 <-> RpoD_mono_inact + 15 Diphosphate + transcr_ini_TU00495_cplx. tscr_ini_TU00495_stab, no gene assigned.
- RNAP_70 + TU00496_DNA_act + 2 ATP C10H12N5O13P3 + 4 CTP C9H12N3O14P3 + 9 GTP C10H12N5O14P3 + UTP C9H11N2O15P3 <-> RpoD_mono_inact + 15 Diphosphate + transcr_ini_TU00496_cplx. tscr_ini_TU00496_stab, no gene assigned.
- RNAP_70 + TU00497_DNA_act + 2 ATP C10H12N5O13P3 + 4 CTP C9H12N3O14P3 + 3 GTP C10H12N5O14P3 + 7 UTP C9H11N2O15P3 <-> RpoD_mono_inact + 15 Diphosphate + transcr_ini_TU00497_cplx. tscr_ini_TU00497_stab, no gene assigned.
- RNAP_70 + TU00498_DNA_act + 2 ATP C10H12N5O13P3 + 4 CTP C9H12N3O14P3 + 3 GTP C10H12N5O14P3 + 7 UTP C9H11N2O15P3 <-> RpoD_mono_inact + 15 Diphosphate + transcr_ini_TU00498_cplx. tscr_ini_TU00498_stab, no gene assigned.
- RNAP_70 + TU00499_DNA_act + 2 ATP C10H12N5O13P3 + 4 CTP C9H12N3O14P3 + 3 GTP C10H12N5O14P3 + 7 UTP C9H11N2O15P3 <-> RpoD_mono_inact + 15 Diphosphate + transcr_ini_TU00499_cplx. tscr_ini_TU00499_stab, no gene assigned.